Reactions with no subsystem in Komagataella phaffii GS115 (part 84 of 122)
Subsystem of modelPP_BGL (edkerk/pcSecYeastSpecies), a genome-scale metabolic model of Komagataella phaffii GS115. It holds 18080 reactions and 849 genes.

- 1902 H2O + 951 ATP + 951 GTP + 14 L-Tyrosyl-tRNA(Tyr) + 25 L-Alanyl-tRNA(Ala) + 20 L-Arginyl-tRNA(Arg) + 23 L-Asparaginyl-tRNA(Asn) + 11 L-Cysteinyl-tRNA(Cys) + 19 L-Glutaminyl-tRNA(Gln) + 31 Glycyl-tRNA(Gly) + 10 L-Histidyl-tRNA(His) + 35 L-Isoleucyl-tRNA(Ile) + 48 L-Leucyl-tRNA(Leu) + 22 L-Lysine-tRNA (Lys) + 10 L-Methionyl-tRNA (Met) + 20 L-Phenylalanyl-tRNA(Phe) + 19 L-Prolyl-tRNA(Pro) + 55 L-Seryl-tRNA(Ser) + 25 L-Threonyl-tRNA(Thr) + 5 L-Tryptophanyl-tRNA(Trp) + 37 L-Valyl-tRNA(Val) + 18 L-Aspartyl-tRNA(Asp) + 28 L-Glutamyl-tRNA(Glu) → 1902 H+ + 1902 Phosphate + 951 ADP + 951 GDP + 14 tRNA(Tyr) + 25 tRNA(Ala) + 20 tRNA(Arg) + 23 tRNA(Asn) + 11 tRNA(Cys) + 19 tRNA(Gln) + 31 tRNA(Gly) + 10 tRNA(His) + 35 tRNA(Ile) + 48 tRNA(Leu) + 22 tRNA(Lys) + 10 tRNA(Met) + 20 tRNA(Phe) + 19 tRNA(Pro) + 55 tRNA(Ser) + 25 tRNA(Thr) + 5 tRNA(Trp) + 37 tRNA(Val) + 18 tRNA(Asp) + 28 tRNA (Glu) + PAS_chr1-4_0447_peptide in the cytoplasm. r_PAS_chr1-4_0447_peptide_translation, no gene assigned.
- 778 H2O + 389 ATP + 389 GTP + 5 L-Tyrosyl-tRNA(Tyr) + 8 L-Alanyl-tRNA(Ala) + 6 L-Arginyl-tRNA(Arg) + 12 L-Asparaginyl-tRNA(Asn) + L-Cysteinyl-tRNA(Cys) + 10 L-Glutaminyl-tRNA(Gln) + 13 Glycyl-tRNA(Gly) + 2 L-Histidyl-tRNA(His) + 12 L-Isoleucyl-tRNA(Ile) + 27 L-Leucyl-tRNA(Leu) + 19 L-Lysine-tRNA (Lys) + 2 L-Methionyl-tRNA (Met) + 9 L-Phenylalanyl-tRNA(Phe) + 3 L-Prolyl-tRNA(Pro) + 11 L-Seryl-tRNA(Ser) + 14 L-Threonyl-tRNA(Thr) + 17 L-Valyl-tRNA(Val) + 12 L-Aspartyl-tRNA(Asp) + 11 L-Glutamyl-tRNA(Glu) → 778 H+ + 778 Phosphate + 389 ADP + 389 GDP + 5 tRNA(Tyr) + 8 tRNA(Ala) + 6 tRNA(Arg) + 12 tRNA(Asn) + tRNA(Cys) + 10 tRNA(Gln) + 13 tRNA(Gly) + 2 tRNA(His) + 12 tRNA(Ile) + 27 tRNA(Leu) + 19 tRNA(Lys) + 2 tRNA(Met) + 9 tRNA(Phe) + 3 tRNA(Pro) + 11 tRNA(Ser) + 14 tRNA(Thr) + 17 tRNA(Val) + 12 tRNA(Asp) + 11 tRNA (Glu) + PAS_chr1-4_0448_peptide in the cytoplasm. r_PAS_chr1-4_0448_peptide_translation, no gene assigned.
- 1222 H2O + 611 ATP + 611 GTP + 11 L-Tyrosyl-tRNA(Tyr) + 26 L-Alanyl-tRNA(Ala) + 7 L-Arginyl-tRNA(Arg) + 16 L-Asparaginyl-tRNA(Asn) + L-Cysteinyl-tRNA(Cys) + 9 L-Glutaminyl-tRNA(Gln) + 17 Glycyl-tRNA(Gly) + 4 L-Histidyl-tRNA(His) + 25 L-Isoleucyl-tRNA(Ile) + 28 L-Leucyl-tRNA(Leu) + 31 L-Lysine-tRNA (Lys) + 4 L-Methionyl-tRNA (Met) + 11 L-Phenylalanyl-tRNA(Phe) + 9 L-Prolyl-tRNA(Pro) + 19 L-Seryl-tRNA(Ser) + 14 L-Threonyl-tRNA(Thr) + 5 L-Tryptophanyl-tRNA(Trp) + 22 L-Valyl-tRNA(Val) + 19 L-Aspartyl-tRNA(Asp) + 27 L-Glutamyl-tRNA(Glu) → 1222 H+ + 1222 Phosphate + 611 ADP + 611 GDP + 11 tRNA(Tyr) + 26 tRNA(Ala) + 7 tRNA(Arg) + 16 tRNA(Asn) + tRNA(Cys) + 9 tRNA(Gln) + 17 tRNA(Gly) + 4 tRNA(His) + 25 tRNA(Ile) + 28 tRNA(Leu) + 31 tRNA(Lys) + 4 tRNA(Met) + 11 tRNA(Phe) + 9 tRNA(Pro) + 19 tRNA(Ser) + 14 tRNA(Thr) + 5 tRNA(Trp) + 22 tRNA(Val) + 19 tRNA(Asp) + 27 tRNA (Glu) + PAS_chr1-4_0450_peptide in the cytoplasm. r_PAS_chr1-4_0450_peptide_translation, no gene assigned.
- 2438 H2O + 1219 ATP + 1219 GTP + 17 L-Tyrosyl-tRNA(Tyr) + 47 L-Alanyl-tRNA(Ala) + 23 L-Arginyl-tRNA(Arg) + 24 L-Asparaginyl-tRNA(Asn) + 13 L-Cysteinyl-tRNA(Cys) + 20 L-Glutaminyl-tRNA(Gln) + 60 Glycyl-tRNA(Gly) + 12 L-Histidyl-tRNA(His) + 43 L-Isoleucyl-tRNA(Ile) + 45 L-Leucyl-tRNA(Leu) + 44 L-Lysine-tRNA (Lys) + 24 L-Methionyl-tRNA (Met) + 22 L-Phenylalanyl-tRNA(Phe) + 28 L-Prolyl-tRNA(Pro) + 45 L-Seryl-tRNA(Ser) + 35 L-Threonyl-tRNA(Thr) + 3 L-Tryptophanyl-tRNA(Trp) + 35 L-Valyl-tRNA(Val) + 34 L-Aspartyl-tRNA(Asp) + 35 L-Glutamyl-tRNA(Glu) → 2438 H+ + 2438 Phosphate + 1219 ADP + 1219 GDP + 17 tRNA(Tyr) + 47 tRNA(Ala) + 23 tRNA(Arg) + 24 tRNA(Asn) + 13 tRNA(Cys) + 20 tRNA(Gln) + 60 tRNA(Gly) + 12 tRNA(His) + 43 tRNA(Ile) + 45 tRNA(Leu) + 44 tRNA(Lys) + 24 tRNA(Met) + 22 tRNA(Phe) + 28 tRNA(Pro) + 45 tRNA(Ser) + 35 tRNA(Thr) + 3 tRNA(Trp) + 35 tRNA(Val) + 34 tRNA(Asp) + 35 tRNA (Glu) + PAS_chr1-4_0458_peptide in the cytoplasm. r_PAS_chr1-4_0458_peptide_translation, no gene assigned.
- 1714 H2O + 857 ATP + 857 GTP + 17 L-Tyrosyl-tRNA(Tyr) + 11 L-Alanyl-tRNA(Ala) + 17 L-Arginyl-tRNA(Arg) + 33 L-Asparaginyl-tRNA(Asn) + 3 L-Cysteinyl-tRNA(Cys) + 23 L-Glutaminyl-tRNA(Gln) + 19 Glycyl-tRNA(Gly) + 8 L-Histidyl-tRNA(His) + 27 L-Isoleucyl-tRNA(Ile) + 61 L-Leucyl-tRNA(Leu) + 21 L-Lysine-tRNA (Lys) + 12 L-Methionyl-tRNA (Met) + 20 L-Phenylalanyl-tRNA(Phe) + 15 L-Prolyl-tRNA(Pro) + 41 L-Seryl-tRNA(Ser) + 22 L-Threonyl-tRNA(Thr) + 6 L-Tryptophanyl-tRNA(Trp) + 23 L-Valyl-tRNA(Val) + 20 L-Aspartyl-tRNA(Asp) + 29 L-Glutamyl-tRNA(Glu) → 1714 H+ + 1714 Phosphate + 857 ADP + 857 GDP + 17 tRNA(Tyr) + 11 tRNA(Ala) + 17 tRNA(Arg) + 33 tRNA(Asn) + 3 tRNA(Cys) + 23 tRNA(Gln) + 19 tRNA(Gly) + 8 tRNA(His) + 27 tRNA(Ile) + 61 tRNA(Leu) + 21 tRNA(Lys) + 12 tRNA(Met) + 20 tRNA(Phe) + 15 tRNA(Pro) + 41 tRNA(Ser) + 22 tRNA(Thr) + 6 tRNA(Trp) + 23 tRNA(Val) + 20 tRNA(Asp) + 29 tRNA (Glu) + PAS_chr1-4_0459_peptide in the cytoplasm. r_PAS_chr1-4_0459_peptide_translation, no gene assigned.
- 1846 H2O + 923 ATP + 923 GTP + 18 L-Tyrosyl-tRNA(Tyr) + 28 L-Alanyl-tRNA(Ala) + 21 L-Arginyl-tRNA(Arg) + 23 L-Asparaginyl-tRNA(Asn) + 9 L-Cysteinyl-tRNA(Cys) + 24 L-Glutaminyl-tRNA(Gln) + 27 Glycyl-tRNA(Gly) + 8 L-Histidyl-tRNA(His) + 26 L-Isoleucyl-tRNA(Ile) + 39 L-Leucyl-tRNA(Leu) + 45 L-Lysine-tRNA (Lys) + 6 L-Methionyl-tRNA (Met) + 20 L-Phenylalanyl-tRNA(Phe) + 19 L-Prolyl-tRNA(Pro) + 24 L-Seryl-tRNA(Ser) + 14 L-Threonyl-tRNA(Thr) + 6 L-Tryptophanyl-tRNA(Trp) + 30 L-Valyl-tRNA(Val) + 24 L-Aspartyl-tRNA(Asp) + 50 L-Glutamyl-tRNA(Glu) → 1846 H+ + 1846 Phosphate + 923 ADP + 923 GDP + 18 tRNA(Tyr) + 28 tRNA(Ala) + 21 tRNA(Arg) + 23 tRNA(Asn) + 9 tRNA(Cys) + 24 tRNA(Gln) + 27 tRNA(Gly) + 8 tRNA(His) + 26 tRNA(Ile) + 39 tRNA(Leu) + 45 tRNA(Lys) + 6 tRNA(Met) + 20 tRNA(Phe) + 19 tRNA(Pro) + 24 tRNA(Ser) + 14 tRNA(Thr) + 6 tRNA(Trp) + 30 tRNA(Val) + 24 tRNA(Asp) + 50 tRNA (Glu) + PAS_chr1-4_0463_peptide in the cytoplasm. r_PAS_chr1-4_0463_peptide_translation, no gene assigned.
- 1162 H2O + 581 ATP + 581 GTP + 9 L-Tyrosyl-tRNA(Tyr) + 33 L-Alanyl-tRNA(Ala) + 15 L-Arginyl-tRNA(Arg) + 17 L-Asparaginyl-tRNA(Asn) + L-Cysteinyl-tRNA(Cys) + 6 L-Glutaminyl-tRNA(Gln) + 13 Glycyl-tRNA(Gly) + 3 L-Histidyl-tRNA(His) + 22 L-Isoleucyl-tRNA(Ile) + 25 L-Leucyl-tRNA(Leu) + 22 L-Lysine-tRNA (Lys) + 7 L-Methionyl-tRNA (Met) + 9 L-Phenylalanyl-tRNA(Phe) + 6 L-Prolyl-tRNA(Pro) + 28 L-Seryl-tRNA(Ser) + 20 L-Threonyl-tRNA(Thr) + 18 L-Valyl-tRNA(Val) + 16 L-Aspartyl-tRNA(Asp) + 20 L-Glutamyl-tRNA(Glu) → 1162 H+ + 1162 Phosphate + 581 ADP + 581 GDP + 9 tRNA(Tyr) + 33 tRNA(Ala) + 15 tRNA(Arg) + 17 tRNA(Asn) + tRNA(Cys) + 6 tRNA(Gln) + 13 tRNA(Gly) + 3 tRNA(His) + 22 tRNA(Ile) + 25 tRNA(Leu) + 22 tRNA(Lys) + 7 tRNA(Met) + 9 tRNA(Phe) + 6 tRNA(Pro) + 28 tRNA(Ser) + 20 tRNA(Thr) + 18 tRNA(Val) + 16 tRNA(Asp) + 20 tRNA (Glu) + PAS_chr1-4_0465_peptide in the cytoplasm. r_PAS_chr1-4_0465_peptide_translation, no gene assigned.
- 2010 H2O + 1005 ATP + 1005 GTP + 25 L-Tyrosyl-tRNA(Tyr) + 33 L-Alanyl-tRNA(Ala) + 27 L-Arginyl-tRNA(Arg) + 27 L-Asparaginyl-tRNA(Asn) + 9 L-Cysteinyl-tRNA(Cys) + 18 L-Glutaminyl-tRNA(Gln) + 36 Glycyl-tRNA(Gly) + 12 L-Histidyl-tRNA(His) + 23 L-Isoleucyl-tRNA(Ile) + 38 L-Leucyl-tRNA(Leu) + 27 L-Lysine-tRNA (Lys) + 9 L-Methionyl-tRNA (Met) + 23 L-Phenylalanyl-tRNA(Phe) + 19 L-Prolyl-tRNA(Pro) + 41 L-Seryl-tRNA(Ser) + 28 L-Threonyl-tRNA(Thr) + 5 L-Tryptophanyl-tRNA(Trp) + 41 L-Valyl-tRNA(Val) + 25 L-Aspartyl-tRNA(Asp) + 36 L-Glutamyl-tRNA(Glu) → 2010 H+ + 2010 Phosphate + 1005 ADP + 1005 GDP + 25 tRNA(Tyr) + 33 tRNA(Ala) + 27 tRNA(Arg) + 27 tRNA(Asn) + 9 tRNA(Cys) + 18 tRNA(Gln) + 36 tRNA(Gly) + 12 tRNA(His) + 23 tRNA(Ile) + 38 tRNA(Leu) + 27 tRNA(Lys) + 9 tRNA(Met) + 23 tRNA(Phe) + 19 tRNA(Pro) + 41 tRNA(Ser) + 28 tRNA(Thr) + 5 tRNA(Trp) + 41 tRNA(Val) + 25 tRNA(Asp) + 36 tRNA (Glu) + PAS_chr1-4_0468_peptide in the cytoplasm. r_PAS_chr1-4_0468_peptide_translation, no gene assigned.
- 2494 H2O + 1247 ATP + 1247 GTP + 35 L-Tyrosyl-tRNA(Tyr) + 22 L-Alanyl-tRNA(Ala) + 18 L-Arginyl-tRNA(Arg) + 31 L-Asparaginyl-tRNA(Asn) + 6 L-Cysteinyl-tRNA(Cys) + 20 L-Glutaminyl-tRNA(Gln) + 21 Glycyl-tRNA(Gly) + 12 L-Histidyl-tRNA(His) + 55 L-Isoleucyl-tRNA(Ile) + 98 L-Leucyl-tRNA(Leu) + 42 L-Lysine-tRNA (Lys) + 13 L-Methionyl-tRNA (Met) + 38 L-Phenylalanyl-tRNA(Phe) + 20 L-Prolyl-tRNA(Pro) + 58 L-Seryl-tRNA(Ser) + 34 L-Threonyl-tRNA(Thr) + 13 L-Tryptophanyl-tRNA(Trp) + 40 L-Valyl-tRNA(Val) + 25 L-Aspartyl-tRNA(Asp) + 22 L-Glutamyl-tRNA(Glu) → 2494 H+ + 2494 Phosphate + 1247 ADP + 1247 GDP + 35 tRNA(Tyr) + 22 tRNA(Ala) + 18 tRNA(Arg) + 31 tRNA(Asn) + 6 tRNA(Cys) + 20 tRNA(Gln) + 21 tRNA(Gly) + 12 tRNA(His) + 55 tRNA(Ile) + 98 tRNA(Leu) + 42 tRNA(Lys) + 13 tRNA(Met) + 38 tRNA(Phe) + 20 tRNA(Pro) + 58 tRNA(Ser) + 34 tRNA(Thr) + 13 tRNA(Trp) + 40 tRNA(Val) + 25 tRNA(Asp) + 22 tRNA (Glu) + PAS_chr1-4_0470_peptide in the cytoplasm. r_PAS_chr1-4_0470_peptide_translation, no gene assigned.
- 1982 H2O + 991 ATP + 991 GTP + 27 L-Tyrosyl-tRNA(Tyr) + 27 L-Alanyl-tRNA(Ala) + 22 L-Arginyl-tRNA(Arg) + 23 L-Asparaginyl-tRNA(Asn) + 4 L-Cysteinyl-tRNA(Cys) + 19 L-Glutaminyl-tRNA(Gln) + 18 Glycyl-tRNA(Gly) + 8 L-Histidyl-tRNA(His) + 49 L-Isoleucyl-tRNA(Ile) + 55 L-Leucyl-tRNA(Leu) + 18 L-Lysine-tRNA (Lys) + 5 L-Methionyl-tRNA (Met) + 44 L-Phenylalanyl-tRNA(Phe) + 22 L-Prolyl-tRNA(Pro) + 34 L-Seryl-tRNA(Ser) + 38 L-Threonyl-tRNA(Thr) + 12 L-Tryptophanyl-tRNA(Trp) + 33 L-Valyl-tRNA(Val) + 17 L-Aspartyl-tRNA(Asp) + 20 L-Glutamyl-tRNA(Glu) → 1982 H+ + 1982 Phosphate + 991 ADP + 991 GDP + 27 tRNA(Tyr) + 27 tRNA(Ala) + 22 tRNA(Arg) + 23 tRNA(Asn) + 4 tRNA(Cys) + 19 tRNA(Gln) + 18 tRNA(Gly) + 8 tRNA(His) + 49 tRNA(Ile) + 55 tRNA(Leu) + 18 tRNA(Lys) + 5 tRNA(Met) + 44 tRNA(Phe) + 22 tRNA(Pro) + 34 tRNA(Ser) + 38 tRNA(Thr) + 12 tRNA(Trp) + 33 tRNA(Val) + 17 tRNA(Asp) + 20 tRNA (Glu) + PAS_chr1-4_0475_peptide in the cytoplasm. r_PAS_chr1-4_0475_peptide_translation, no gene assigned.
- 2310 H2O + 1155 ATP + 1155 GTP + 21 L-Tyrosyl-tRNA(Tyr) + 57 L-Alanyl-tRNA(Ala) + 23 L-Arginyl-tRNA(Arg) + 15 L-Asparaginyl-tRNA(Asn) + 10 L-Cysteinyl-tRNA(Cys) + 12 L-Glutaminyl-tRNA(Gln) + 47 Glycyl-tRNA(Gly) + 8 L-Histidyl-tRNA(His) + 42 L-Isoleucyl-tRNA(Ile) + 64 L-Leucyl-tRNA(Leu) + 23 L-Lysine-tRNA (Lys) + 17 L-Methionyl-tRNA (Met) + 38 L-Phenylalanyl-tRNA(Phe) + 23 L-Prolyl-tRNA(Pro) + 48 L-Seryl-tRNA(Ser) + 28 L-Threonyl-tRNA(Thr) + 13 L-Tryptophanyl-tRNA(Trp) + 49 L-Valyl-tRNA(Val) + 16 L-Aspartyl-tRNA(Asp) + 23 L-Glutamyl-tRNA(Glu) → 2310 H+ + 2310 Phosphate + 1155 ADP + 1155 GDP + 21 tRNA(Tyr) + 57 tRNA(Ala) + 23 tRNA(Arg) + 15 tRNA(Asn) + 10 tRNA(Cys) + 12 tRNA(Gln) + 47 tRNA(Gly) + 8 tRNA(His) + 42 tRNA(Ile) + 64 tRNA(Leu) + 23 tRNA(Lys) + 17 tRNA(Met) + 38 tRNA(Phe) + 23 tRNA(Pro) + 48 tRNA(Ser) + 28 tRNA(Thr) + 13 tRNA(Trp) + 49 tRNA(Val) + 16 tRNA(Asp) + 23 tRNA (Glu) + PAS_chr1-4_0479_peptide in the cytoplasm. r_PAS_chr1-4_0479_peptide_translation, no gene assigned.
- 714 H2O + 357 ATP + 357 GTP + 11 L-Tyrosyl-tRNA(Tyr) + 18 L-Alanyl-tRNA(Ala) + 11 L-Arginyl-tRNA(Arg) + 4 L-Asparaginyl-tRNA(Asn) + L-Cysteinyl-tRNA(Cys) + 7 L-Glutaminyl-tRNA(Gln) + 14 Glycyl-tRNA(Gly) + 5 L-Histidyl-tRNA(His) + 10 L-Isoleucyl-tRNA(Ile) + 23 L-Leucyl-tRNA(Leu) + 6 L-Lysine-tRNA (Lys) + 2 L-Methionyl-tRNA (Met) + 8 L-Phenylalanyl-tRNA(Phe) + 7 L-Prolyl-tRNA(Pro) + 14 L-Seryl-tRNA(Ser) + 12 L-Threonyl-tRNA(Thr) + 2 L-Tryptophanyl-tRNA(Trp) + 14 L-Valyl-tRNA(Val) + 4 L-Aspartyl-tRNA(Asp) + 5 L-Glutamyl-tRNA(Glu) → 714 H+ + 714 Phosphate + 357 ADP + 357 GDP + 11 tRNA(Tyr) + 18 tRNA(Ala) + 11 tRNA(Arg) + 4 tRNA(Asn) + tRNA(Cys) + 7 tRNA(Gln) + 14 tRNA(Gly) + 5 tRNA(His) + 10 tRNA(Ile) + 23 tRNA(Leu) + 6 tRNA(Lys) + 2 tRNA(Met) + 8 tRNA(Phe) + 7 tRNA(Pro) + 14 tRNA(Ser) + 12 tRNA(Thr) + 2 tRNA(Trp) + 14 tRNA(Val) + 4 tRNA(Asp) + 5 tRNA (Glu) + PAS_chr1-4_0487_peptide in the cytoplasm. r_PAS_chr1-4_0487_peptide_translation, no gene assigned.
- 1582 H2O + 791 ATP + 791 GTP + 14 L-Tyrosyl-tRNA(Tyr) + 37 L-Alanyl-tRNA(Ala) + 14 L-Arginyl-tRNA(Arg) + 17 L-Asparaginyl-tRNA(Asn) + L-Cysteinyl-tRNA(Cys) + 13 L-Glutaminyl-tRNA(Gln) + 31 Glycyl-tRNA(Gly) + 14 L-Histidyl-tRNA(His) + 24 L-Isoleucyl-tRNA(Ile) + 37 L-Leucyl-tRNA(Leu) + 20 L-Lysine-tRNA (Lys) + 5 L-Methionyl-tRNA (Met) + 16 L-Phenylalanyl-tRNA(Phe) + 15 L-Prolyl-tRNA(Pro) + 38 L-Seryl-tRNA(Ser) + 25 L-Threonyl-tRNA(Thr) + 2 L-Tryptophanyl-tRNA(Trp) + 29 L-Valyl-tRNA(Val) + 18 L-Aspartyl-tRNA(Asp) + 25 L-Glutamyl-tRNA(Glu) → 1582 H+ + 1582 Phosphate + 791 ADP + 791 GDP + 14 tRNA(Tyr) + 37 tRNA(Ala) + 14 tRNA(Arg) + 17 tRNA(Asn) + tRNA(Cys) + 13 tRNA(Gln) + 31 tRNA(Gly) + 14 tRNA(His) + 24 tRNA(Ile) + 37 tRNA(Leu) + 20 tRNA(Lys) + 5 tRNA(Met) + 16 tRNA(Phe) + 15 tRNA(Pro) + 38 tRNA(Ser) + 25 tRNA(Thr) + 2 tRNA(Trp) + 29 tRNA(Val) + 18 tRNA(Asp) + 25 tRNA (Glu) + PAS_chr1-4_0489_peptide in the cytoplasm. r_PAS_chr1-4_0489_peptide_translation, no gene assigned.
- 1982 H2O + 991 ATP + 991 GTP + 17 L-Tyrosyl-tRNA(Tyr) + 26 L-Alanyl-tRNA(Ala) + 20 L-Arginyl-tRNA(Arg) + 32 L-Asparaginyl-tRNA(Asn) + 4 L-Cysteinyl-tRNA(Cys) + 26 L-Glutaminyl-tRNA(Gln) + 31 Glycyl-tRNA(Gly) + 6 L-Histidyl-tRNA(His) + 26 L-Isoleucyl-tRNA(Ile) + 55 L-Leucyl-tRNA(Leu) + 33 L-Lysine-tRNA (Lys) + 6 L-Methionyl-tRNA (Met) + 25 L-Phenylalanyl-tRNA(Phe) + 21 L-Prolyl-tRNA(Pro) + 41 L-Seryl-tRNA(Ser) + 22 L-Threonyl-tRNA(Thr) + 6 L-Tryptophanyl-tRNA(Trp) + 33 L-Valyl-tRNA(Val) + 23 L-Aspartyl-tRNA(Asp) + 42 L-Glutamyl-tRNA(Glu) → 1982 H+ + 1982 Phosphate + 991 ADP + 991 GDP + 17 tRNA(Tyr) + 26 tRNA(Ala) + 20 tRNA(Arg) + 32 tRNA(Asn) + 4 tRNA(Cys) + 26 tRNA(Gln) + 31 tRNA(Gly) + 6 tRNA(His) + 26 tRNA(Ile) + 55 tRNA(Leu) + 33 tRNA(Lys) + 6 tRNA(Met) + 25 tRNA(Phe) + 21 tRNA(Pro) + 41 tRNA(Ser) + 22 tRNA(Thr) + 6 tRNA(Trp) + 33 tRNA(Val) + 23 tRNA(Asp) + 42 tRNA (Glu) + PAS_chr1-4_0496_peptide in the cytoplasm. r_PAS_chr1-4_0496_peptide_translation, no gene assigned.
- 3050 H2O + 1525 ATP + 1525 GTP + 26 L-Tyrosyl-tRNA(Tyr) + 43 L-Alanyl-tRNA(Ala) + 34 L-Arginyl-tRNA(Arg) + 51 L-Asparaginyl-tRNA(Asn) + 5 L-Cysteinyl-tRNA(Cys) + 46 L-Glutaminyl-tRNA(Gln) + 35 Glycyl-tRNA(Gly) + 14 L-Histidyl-tRNA(His) + 46 L-Isoleucyl-tRNA(Ile) + 68 L-Leucyl-tRNA(Leu) + 65 L-Lysine-tRNA (Lys) + 10 L-Methionyl-tRNA (Met) + 37 L-Phenylalanyl-tRNA(Phe) + 26 L-Prolyl-tRNA(Pro) + 58 L-Seryl-tRNA(Ser) + 39 L-Threonyl-tRNA(Thr) + 15 L-Tryptophanyl-tRNA(Trp) + 40 L-Valyl-tRNA(Val) + 51 L-Aspartyl-tRNA(Asp) + 53 L-Glutamyl-tRNA(Glu) → 3050 H+ + 3050 Phosphate + 1525 ADP + 1525 GDP + 26 tRNA(Tyr) + 43 tRNA(Ala) + 34 tRNA(Arg) + 51 tRNA(Asn) + 5 tRNA(Cys) + 46 tRNA(Gln) + 35 tRNA(Gly) + 14 tRNA(His) + 46 tRNA(Ile) + 68 tRNA(Leu) + 65 tRNA(Lys) + 10 tRNA(Met) + 37 tRNA(Phe) + 26 tRNA(Pro) + 58 tRNA(Ser) + 39 tRNA(Thr) + 15 tRNA(Trp) + 40 tRNA(Val) + 51 tRNA(Asp) + 53 tRNA (Glu) + PAS_chr1-4_0514_peptide in the cytoplasm. r_PAS_chr1-4_0514_peptide_translation, no gene assigned.
- 2042 H2O + 1021 ATP + 1021 GTP + 19 L-Tyrosyl-tRNA(Tyr) + 35 L-Alanyl-tRNA(Ala) + 26 L-Arginyl-tRNA(Arg) + 39 L-Asparaginyl-tRNA(Asn) + 5 L-Cysteinyl-tRNA(Cys) + 25 L-Glutaminyl-tRNA(Gln) + 10 Glycyl-tRNA(Gly) + 12 L-Histidyl-tRNA(His) + 17 L-Isoleucyl-tRNA(Ile) + 37 L-Leucyl-tRNA(Leu) + 46 L-Lysine-tRNA (Lys) + 9 L-Methionyl-tRNA (Met) + 18 L-Phenylalanyl-tRNA(Phe) + 21 L-Prolyl-tRNA(Pro) + 44 L-Seryl-tRNA(Ser) + 23 L-Threonyl-tRNA(Thr) + 5 L-Tryptophanyl-tRNA(Trp) + 15 L-Valyl-tRNA(Val) + 39 L-Aspartyl-tRNA(Asp) + 65 L-Glutamyl-tRNA(Glu) → 2042 H+ + 2042 Phosphate + 1021 ADP + 1021 GDP + 19 tRNA(Tyr) + 35 tRNA(Ala) + 26 tRNA(Arg) + 39 tRNA(Asn) + 5 tRNA(Cys) + 25 tRNA(Gln) + 10 tRNA(Gly) + 12 tRNA(His) + 17 tRNA(Ile) + 37 tRNA(Leu) + 46 tRNA(Lys) + 9 tRNA(Met) + 18 tRNA(Phe) + 21 tRNA(Pro) + 44 tRNA(Ser) + 23 tRNA(Thr) + 5 tRNA(Trp) + 15 tRNA(Val) + 39 tRNA(Asp) + 65 tRNA (Glu) + PAS_chr1-4_0519_peptide in the cytoplasm. r_PAS_chr1-4_0519_peptide_translation, no gene assigned.
- 1910 H2O + 955 ATP + 955 GTP + 16 L-Tyrosyl-tRNA(Tyr) + 26 L-Alanyl-tRNA(Ala) + 12 L-Arginyl-tRNA(Arg) + 25 L-Asparaginyl-tRNA(Asn) + 9 L-Cysteinyl-tRNA(Cys) + 18 L-Glutaminyl-tRNA(Gln) + 31 Glycyl-tRNA(Gly) + 17 L-Histidyl-tRNA(His) + 31 L-Isoleucyl-tRNA(Ile) + 47 L-Leucyl-tRNA(Leu) + 32 L-Lysine-tRNA (Lys) + 7 L-Methionyl-tRNA (Met) + 23 L-Phenylalanyl-tRNA(Phe) + 16 L-Prolyl-tRNA(Pro) + 36 L-Seryl-tRNA(Ser) + 35 L-Threonyl-tRNA(Thr) + 6 L-Tryptophanyl-tRNA(Trp) + 29 L-Valyl-tRNA(Val) + 28 L-Aspartyl-tRNA(Asp) + 33 L-Glutamyl-tRNA(Glu) → 1910 H+ + 1910 Phosphate + 955 ADP + 955 GDP + 16 tRNA(Tyr) + 26 tRNA(Ala) + 12 tRNA(Arg) + 25 tRNA(Asn) + 9 tRNA(Cys) + 18 tRNA(Gln) + 31 tRNA(Gly) + 17 tRNA(His) + 31 tRNA(Ile) + 47 tRNA(Leu) + 32 tRNA(Lys) + 7 tRNA(Met) + 23 tRNA(Phe) + 16 tRNA(Pro) + 36 tRNA(Ser) + 35 tRNA(Thr) + 6 tRNA(Trp) + 29 tRNA(Val) + 28 tRNA(Asp) + 33 tRNA (Glu) + PAS_chr1-4_0524_peptide in the cytoplasm. r_PAS_chr1-4_0524_peptide_translation, no gene assigned.
- 3526 H2O + 1763 ATP + 1763 GTP + 26 L-Tyrosyl-tRNA(Tyr) + 48 L-Alanyl-tRNA(Ala) + 32 L-Arginyl-tRNA(Arg) + 38 L-Asparaginyl-tRNA(Asn) + 11 L-Cysteinyl-tRNA(Cys) + 24 L-Glutaminyl-tRNA(Gln) + 58 Glycyl-tRNA(Gly) + 19 L-Histidyl-tRNA(His) + 55 L-Isoleucyl-tRNA(Ile) + 76 L-Leucyl-tRNA(Leu) + 76 L-Lysine-tRNA (Lys) + 26 L-Methionyl-tRNA (Met) + 34 L-Phenylalanyl-tRNA(Phe) + 49 L-Prolyl-tRNA(Pro) + 59 L-Seryl-tRNA(Ser) + 49 L-Threonyl-tRNA(Thr) + 20 L-Tryptophanyl-tRNA(Trp) + 63 L-Valyl-tRNA(Val) + 61 L-Aspartyl-tRNA(Asp) + 57 L-Glutamyl-tRNA(Glu) → 3526 H+ + 3526 Phosphate + 1763 ADP + 1763 GDP + 26 tRNA(Tyr) + 48 tRNA(Ala) + 32 tRNA(Arg) + 38 tRNA(Asn) + 11 tRNA(Cys) + 24 tRNA(Gln) + 58 tRNA(Gly) + 19 tRNA(His) + 55 tRNA(Ile) + 76 tRNA(Leu) + 76 tRNA(Lys) + 26 tRNA(Met) + 34 tRNA(Phe) + 49 tRNA(Pro) + 59 tRNA(Ser) + 49 tRNA(Thr) + 20 tRNA(Trp) + 63 tRNA(Val) + 61 tRNA(Asp) + 57 tRNA (Glu) + PAS_chr1-4_0534_peptide in the cytoplasm. r_PAS_chr1-4_0534_peptide_translation, no gene assigned.
- 2818 H2O + 1409 ATP + 1409 GTP + 28 L-Tyrosyl-tRNA(Tyr) + 62 L-Alanyl-tRNA(Ala) + 31 L-Arginyl-tRNA(Arg) + 33 L-Asparaginyl-tRNA(Asn) + 9 L-Cysteinyl-tRNA(Cys) + 35 L-Glutaminyl-tRNA(Gln) + 48 Glycyl-tRNA(Gly) + 13 L-Histidyl-tRNA(His) + 48 L-Isoleucyl-tRNA(Ile) + 71 L-Leucyl-tRNA(Leu) + 51 L-Lysine-tRNA (Lys) + 14 L-Methionyl-tRNA (Met) + 32 L-Phenylalanyl-tRNA(Phe) + 15 L-Prolyl-tRNA(Pro) + 53 L-Seryl-tRNA(Ser) + 35 L-Threonyl-tRNA(Thr) + 8 L-Tryptophanyl-tRNA(Trp) + 40 L-Valyl-tRNA(Val) + 41 L-Aspartyl-tRNA(Asp) + 37 L-Glutamyl-tRNA(Glu) → 2818 H+ + 2818 Phosphate + 1409 ADP + 1409 GDP + 28 tRNA(Tyr) + 62 tRNA(Ala) + 31 tRNA(Arg) + 33 tRNA(Asn) + 9 tRNA(Cys) + 35 tRNA(Gln) + 48 tRNA(Gly) + 13 tRNA(His) + 48 tRNA(Ile) + 71 tRNA(Leu) + 51 tRNA(Lys) + 14 tRNA(Met) + 32 tRNA(Phe) + 15 tRNA(Pro) + 53 tRNA(Ser) + 35 tRNA(Thr) + 8 tRNA(Trp) + 40 tRNA(Val) + 41 tRNA(Asp) + 37 tRNA (Glu) + PAS_chr1-4_0538_peptide in the cytoplasm. r_PAS_chr1-4_0538_peptide_translation, no gene assigned.
- 1650 H2O + 825 ATP + 825 GTP + 16 L-Tyrosyl-tRNA(Tyr) + 31 L-Alanyl-tRNA(Ala) + 19 L-Arginyl-tRNA(Arg) + 26 L-Asparaginyl-tRNA(Asn) + 6 L-Cysteinyl-tRNA(Cys) + 18 L-Glutaminyl-tRNA(Gln) + 24 Glycyl-tRNA(Gly) + 4 L-Histidyl-tRNA(His) + 37 L-Isoleucyl-tRNA(Ile) + 35 L-Leucyl-tRNA(Leu) + 23 L-Lysine-tRNA (Lys) + 5 L-Methionyl-tRNA (Met) + 15 L-Phenylalanyl-tRNA(Phe) + 16 L-Prolyl-tRNA(Pro) + 31 L-Seryl-tRNA(Ser) + 27 L-Threonyl-tRNA(Thr) + 3 L-Tryptophanyl-tRNA(Trp) + 29 L-Valyl-tRNA(Val) + 33 L-Aspartyl-tRNA(Asp) + 14 L-Glutamyl-tRNA(Glu) → 1650 H+ + 1650 Phosphate + 825 ADP + 825 GDP + 16 tRNA(Tyr) + 31 tRNA(Ala) + 19 tRNA(Arg) + 26 tRNA(Asn) + 6 tRNA(Cys) + 18 tRNA(Gln) + 24 tRNA(Gly) + 4 tRNA(His) + 37 tRNA(Ile) + 35 tRNA(Leu) + 23 tRNA(Lys) + 5 tRNA(Met) + 15 tRNA(Phe) + 16 tRNA(Pro) + 31 tRNA(Ser) + 27 tRNA(Thr) + 3 tRNA(Trp) + 29 tRNA(Val) + 33 tRNA(Asp) + 14 tRNA (Glu) + PAS_chr1-4_0545_peptide in the cytoplasm. r_PAS_chr1-4_0545_peptide_translation, no gene assigned.
- 5398 H2O + 2699 ATP + 2699 GTP + 33 L-Tyrosyl-tRNA(Tyr) + 98 L-Alanyl-tRNA(Ala) + 61 L-Arginyl-tRNA(Arg) + 67 L-Asparaginyl-tRNA(Asn) + 15 L-Cysteinyl-tRNA(Cys) + 53 L-Glutaminyl-tRNA(Gln) + 111 Glycyl-tRNA(Gly) + 21 L-Histidyl-tRNA(His) + 82 L-Isoleucyl-tRNA(Ile) + 132 L-Leucyl-tRNA(Leu) + 62 L-Lysine-tRNA (Lys) + 29 L-Methionyl-tRNA (Met) + 55 L-Phenylalanyl-tRNA(Phe) + 63 L-Prolyl-tRNA(Pro) + 126 L-Seryl-tRNA(Ser) + 62 L-Threonyl-tRNA(Thr) + 16 L-Tryptophanyl-tRNA(Trp) + 92 L-Valyl-tRNA(Val) + 85 L-Aspartyl-tRNA(Asp) + 86 L-Glutamyl-tRNA(Glu) → 5398 H+ + 5398 Phosphate + 2699 ADP + 2699 GDP + 33 tRNA(Tyr) + 98 tRNA(Ala) + 61 tRNA(Arg) + 67 tRNA(Asn) + 15 tRNA(Cys) + 53 tRNA(Gln) + 111 tRNA(Gly) + 21 tRNA(His) + 82 tRNA(Ile) + 132 tRNA(Leu) + 62 tRNA(Lys) + 29 tRNA(Met) + 55 tRNA(Phe) + 63 tRNA(Pro) + 126 tRNA(Ser) + 62 tRNA(Thr) + 16 tRNA(Trp) + 92 tRNA(Val) + 85 tRNA(Asp) + 86 tRNA (Glu) + PAS_chr1-4_0551_peptide in the cytoplasm. r_PAS_chr1-4_0551_peptide_translation, no gene assigned.
- 1782 H2O + 891 ATP + 891 GTP + 19 L-Tyrosyl-tRNA(Tyr) + 19 L-Alanyl-tRNA(Ala) + 28 L-Arginyl-tRNA(Arg) + 20 L-Asparaginyl-tRNA(Asn) + 5 L-Cysteinyl-tRNA(Cys) + 15 L-Glutaminyl-tRNA(Gln) + 22 Glycyl-tRNA(Gly) + 12 L-Histidyl-tRNA(His) + 25 L-Isoleucyl-tRNA(Ile) + 35 L-Leucyl-tRNA(Leu) + 22 L-Lysine-tRNA (Lys) + 8 L-Methionyl-tRNA (Met) + 23 L-Phenylalanyl-tRNA(Phe) + 22 L-Prolyl-tRNA(Pro) + 34 L-Seryl-tRNA(Ser) + 34 L-Threonyl-tRNA(Thr) + 10 L-Tryptophanyl-tRNA(Trp) + 31 L-Valyl-tRNA(Val) + 29 L-Aspartyl-tRNA(Asp) + 32 L-Glutamyl-tRNA(Glu) → 1782 H+ + 1782 Phosphate + 891 ADP + 891 GDP + 19 tRNA(Tyr) + 19 tRNA(Ala) + 28 tRNA(Arg) + 20 tRNA(Asn) + 5 tRNA(Cys) + 15 tRNA(Gln) + 22 tRNA(Gly) + 12 tRNA(His) + 25 tRNA(Ile) + 35 tRNA(Leu) + 22 tRNA(Lys) + 8 tRNA(Met) + 23 tRNA(Phe) + 22 tRNA(Pro) + 34 tRNA(Ser) + 34 tRNA(Thr) + 10 tRNA(Trp) + 31 tRNA(Val) + 29 tRNA(Asp) + 32 tRNA (Glu) + PAS_chr1-4_0558_peptide in the cytoplasm. r_PAS_chr1-4_0558_peptide_translation, no gene assigned.
- 1990 H2O + 995 ATP + 995 GTP + 19 L-Tyrosyl-tRNA(Tyr) + 36 L-Alanyl-tRNA(Ala) + 20 L-Arginyl-tRNA(Arg) + 18 L-Asparaginyl-tRNA(Asn) + 6 L-Cysteinyl-tRNA(Cys) + 22 L-Glutaminyl-tRNA(Gln) + 38 Glycyl-tRNA(Gly) + 9 L-Histidyl-tRNA(His) + 34 L-Isoleucyl-tRNA(Ile) + 53 L-Leucyl-tRNA(Leu) + 36 L-Lysine-tRNA (Lys) + 10 L-Methionyl-tRNA (Met) + 21 L-Phenylalanyl-tRNA(Phe) + 27 L-Prolyl-tRNA(Pro) + 24 L-Seryl-tRNA(Ser) + 26 L-Threonyl-tRNA(Thr) + 3 L-Tryptophanyl-tRNA(Trp) + 28 L-Valyl-tRNA(Val) + 28 L-Aspartyl-tRNA(Asp) + 39 L-Glutamyl-tRNA(Glu) → 1990 H+ + 1990 Phosphate + 995 ADP + 995 GDP + 19 tRNA(Tyr) + 36 tRNA(Ala) + 20 tRNA(Arg) + 18 tRNA(Asn) + 6 tRNA(Cys) + 22 tRNA(Gln) + 38 tRNA(Gly) + 9 tRNA(His) + 34 tRNA(Ile) + 53 tRNA(Leu) + 36 tRNA(Lys) + 10 tRNA(Met) + 21 tRNA(Phe) + 27 tRNA(Pro) + 24 tRNA(Ser) + 26 tRNA(Thr) + 3 tRNA(Trp) + 28 tRNA(Val) + 28 tRNA(Asp) + 39 tRNA (Glu) + PAS_chr1-4_0561_peptide in the cytoplasm. r_PAS_chr1-4_0561_peptide_translation, no gene assigned.
- 1530 H2O + 765 ATP + 765 GTP + 17 L-Tyrosyl-tRNA(Tyr) + 15 L-Alanyl-tRNA(Ala) + 8 L-Arginyl-tRNA(Arg) + 24 L-Asparaginyl-tRNA(Asn) + 7 L-Cysteinyl-tRNA(Cys) + 14 L-Glutaminyl-tRNA(Gln) + 21 Glycyl-tRNA(Gly) + 18 L-Histidyl-tRNA(His) + 29 L-Isoleucyl-tRNA(Ile) + 42 L-Leucyl-tRNA(Leu) + 22 L-Lysine-tRNA (Lys) + 10 L-Methionyl-tRNA (Met) + 22 L-Phenylalanyl-tRNA(Phe) + 18 L-Prolyl-tRNA(Pro) + 33 L-Seryl-tRNA(Ser) + 20 L-Threonyl-tRNA(Thr) + 3 L-Tryptophanyl-tRNA(Trp) + 21 L-Valyl-tRNA(Val) + 17 L-Aspartyl-tRNA(Asp) + 21 L-Glutamyl-tRNA(Glu) → 1530 H+ + 1530 Phosphate + 765 ADP + 765 GDP + 17 tRNA(Tyr) + 15 tRNA(Ala) + 8 tRNA(Arg) + 24 tRNA(Asn) + 7 tRNA(Cys) + 14 tRNA(Gln) + 21 tRNA(Gly) + 18 tRNA(His) + 29 tRNA(Ile) + 42 tRNA(Leu) + 22 tRNA(Lys) + 10 tRNA(Met) + 22 tRNA(Phe) + 18 tRNA(Pro) + 33 tRNA(Ser) + 20 tRNA(Thr) + 3 tRNA(Trp) + 21 tRNA(Val) + 17 tRNA(Asp) + 21 tRNA (Glu) + PAS_chr1-4_0566_peptide in the cytoplasm. r_PAS_chr1-4_0566_peptide_translation, no gene assigned.
- 2154 H2O + 1077 ATP + 1077 GTP + 25 L-Tyrosyl-tRNA(Tyr) + 32 L-Alanyl-tRNA(Ala) + 18 L-Arginyl-tRNA(Arg) + 16 L-Asparaginyl-tRNA(Asn) + 9 L-Cysteinyl-tRNA(Cys) + 13 L-Glutaminyl-tRNA(Gln) + 54 Glycyl-tRNA(Gly) + 3 L-Histidyl-tRNA(His) + 47 L-Isoleucyl-tRNA(Ile) + 42 L-Leucyl-tRNA(Leu) + 27 L-Lysine-tRNA (Lys) + 19 L-Methionyl-tRNA (Met) + 45 L-Phenylalanyl-tRNA(Phe) + 17 L-Prolyl-tRNA(Pro) + 42 L-Seryl-tRNA(Ser) + 31 L-Threonyl-tRNA(Thr) + 9 L-Tryptophanyl-tRNA(Trp) + 44 L-Valyl-tRNA(Val) + 24 L-Aspartyl-tRNA(Asp) + 21 L-Glutamyl-tRNA(Glu) → 2154 H+ + 2154 Phosphate + 1077 ADP + 1077 GDP + 25 tRNA(Tyr) + 32 tRNA(Ala) + 18 tRNA(Arg) + 16 tRNA(Asn) + 9 tRNA(Cys) + 13 tRNA(Gln) + 54 tRNA(Gly) + 3 tRNA(His) + 47 tRNA(Ile) + 42 tRNA(Leu) + 27 tRNA(Lys) + 19 tRNA(Met) + 45 tRNA(Phe) + 17 tRNA(Pro) + 42 tRNA(Ser) + 31 tRNA(Thr) + 9 tRNA(Trp) + 44 tRNA(Val) + 24 tRNA(Asp) + 21 tRNA (Glu) + PAS_chr1-4_0570_peptide in the cytoplasm. r_PAS_chr1-4_0570_peptide_translation, no gene assigned.
- 366 H2O + 183 ATP + 183 GTP + 2 L-Tyrosyl-tRNA(Tyr) + 8 L-Alanyl-tRNA(Ala) + 4 L-Arginyl-tRNA(Arg) + 2 L-Asparaginyl-tRNA(Asn) + 3 L-Glutaminyl-tRNA(Gln) + 4 Glycyl-tRNA(Gly) + L-Histidyl-tRNA(His) + 6 L-Isoleucyl-tRNA(Ile) + 9 L-Leucyl-tRNA(Leu) + 9 L-Lysine-tRNA (Lys) + 2 L-Methionyl-tRNA (Met) + 6 L-Phenylalanyl-tRNA(Phe) + 7 L-Prolyl-tRNA(Pro) + 8 L-Seryl-tRNA(Ser) + 7 L-Threonyl-tRNA(Thr) + 6 L-Valyl-tRNA(Val) + L-Aspartyl-tRNA(Asp) + 6 L-Glutamyl-tRNA(Glu) → 366 H+ + 366 Phosphate + 183 ADP + 183 GDP + 2 tRNA(Tyr) + 8 tRNA(Ala) + 4 tRNA(Arg) + 2 tRNA(Asn) + 3 tRNA(Gln) + 4 tRNA(Gly) + tRNA(His) + 6 tRNA(Ile) + 9 tRNA(Leu) + 9 tRNA(Lys) + 2 tRNA(Met) + 6 tRNA(Phe) + 7 tRNA(Pro) + 8 tRNA(Ser) + 7 tRNA(Thr) + 6 tRNA(Val) + tRNA(Asp) + 6 tRNA (Glu) + PAS_chr1-4_0575_peptide in the cytoplasm. r_PAS_chr1-4_0575_peptide_translation, no gene assigned.
- 1762 H2O + 881 ATP + 881 GTP + 19 L-Tyrosyl-tRNA(Tyr) + 20 L-Alanyl-tRNA(Ala) + 25 L-Arginyl-tRNA(Arg) + 18 L-Asparaginyl-tRNA(Asn) + 5 L-Cysteinyl-tRNA(Cys) + 11 L-Glutaminyl-tRNA(Gln) + 38 Glycyl-tRNA(Gly) + 10 L-Histidyl-tRNA(His) + 24 L-Isoleucyl-tRNA(Ile) + 46 L-Leucyl-tRNA(Leu) + 20 L-Lysine-tRNA (Lys) + 8 L-Methionyl-tRNA (Met) + 18 L-Phenylalanyl-tRNA(Phe) + 20 L-Prolyl-tRNA(Pro) + 30 L-Seryl-tRNA(Ser) + 33 L-Threonyl-tRNA(Thr) + 6 L-Tryptophanyl-tRNA(Trp) + 29 L-Valyl-tRNA(Val) + 33 L-Aspartyl-tRNA(Asp) + 27 L-Glutamyl-tRNA(Glu) → 1762 H+ + 1762 Phosphate + 881 ADP + 881 GDP + 19 tRNA(Tyr) + 20 tRNA(Ala) + 25 tRNA(Arg) + 18 tRNA(Asn) + 5 tRNA(Cys) + 11 tRNA(Gln) + 38 tRNA(Gly) + 10 tRNA(His) + 24 tRNA(Ile) + 46 tRNA(Leu) + 20 tRNA(Lys) + 8 tRNA(Met) + 18 tRNA(Phe) + 20 tRNA(Pro) + 30 tRNA(Ser) + 33 tRNA(Thr) + 6 tRNA(Trp) + 29 tRNA(Val) + 33 tRNA(Asp) + 27 tRNA (Glu) + PAS_chr1-4_0579_peptide in the cytoplasm. r_PAS_chr1-4_0579_peptide_translation, no gene assigned.
- 1466 H2O + 733 ATP + 733 GTP + 12 L-Tyrosyl-tRNA(Tyr) + 37 L-Alanyl-tRNA(Ala) + 13 L-Arginyl-tRNA(Arg) + 13 L-Asparaginyl-tRNA(Asn) + 5 L-Cysteinyl-tRNA(Cys) + 9 L-Glutaminyl-tRNA(Gln) + 25 Glycyl-tRNA(Gly) + 4 L-Histidyl-tRNA(His) + 23 L-Isoleucyl-tRNA(Ile) + 31 L-Leucyl-tRNA(Leu) + 22 L-Lysine-tRNA (Lys) + 9 L-Methionyl-tRNA (Met) + 17 L-Phenylalanyl-tRNA(Phe) + 24 L-Prolyl-tRNA(Pro) + 29 L-Seryl-tRNA(Ser) + 19 L-Threonyl-tRNA(Thr) + L-Tryptophanyl-tRNA(Trp) + 27 L-Valyl-tRNA(Val) + 16 L-Aspartyl-tRNA(Asp) + 30 L-Glutamyl-tRNA(Glu) → 1466 H+ + 1466 Phosphate + 733 ADP + 733 GDP + 12 tRNA(Tyr) + 37 tRNA(Ala) + 13 tRNA(Arg) + 13 tRNA(Asn) + 5 tRNA(Cys) + 9 tRNA(Gln) + 25 tRNA(Gly) + 4 tRNA(His) + 23 tRNA(Ile) + 31 tRNA(Leu) + 22 tRNA(Lys) + 9 tRNA(Met) + 17 tRNA(Phe) + 24 tRNA(Pro) + 29 tRNA(Ser) + 19 tRNA(Thr) + tRNA(Trp) + 27 tRNA(Val) + 16 tRNA(Asp) + 30 tRNA (Glu) + PAS_chr1-4_0593_peptide in the cytoplasm. r_PAS_chr1-4_0593_peptide_translation, no gene assigned.
- 2886 H2O + 1443 ATP + 1443 GTP + 24 L-Tyrosyl-tRNA(Tyr) + 43 L-Alanyl-tRNA(Ala) + 32 L-Arginyl-tRNA(Arg) + 38 L-Asparaginyl-tRNA(Asn) + 4 L-Cysteinyl-tRNA(Cys) + 18 L-Glutaminyl-tRNA(Gln) + 41 Glycyl-tRNA(Gly) + 14 L-Histidyl-tRNA(His) + 55 L-Isoleucyl-tRNA(Ile) + 55 L-Leucyl-tRNA(Leu) + 72 L-Lysine-tRNA (Lys) + 15 L-Methionyl-tRNA (Met) + 36 L-Phenylalanyl-tRNA(Phe) + 25 L-Prolyl-tRNA(Pro) + 35 L-Seryl-tRNA(Ser) + 40 L-Threonyl-tRNA(Thr) + 12 L-Tryptophanyl-tRNA(Trp) + 53 L-Valyl-tRNA(Val) + 60 L-Aspartyl-tRNA(Asp) + 49 L-Glutamyl-tRNA(Glu) → 2886 H+ + 2886 Phosphate + 1443 ADP + 1443 GDP + 24 tRNA(Tyr) + 43 tRNA(Ala) + 32 tRNA(Arg) + 38 tRNA(Asn) + 4 tRNA(Cys) + 18 tRNA(Gln) + 41 tRNA(Gly) + 14 tRNA(His) + 55 tRNA(Ile) + 55 tRNA(Leu) + 72 tRNA(Lys) + 15 tRNA(Met) + 36 tRNA(Phe) + 25 tRNA(Pro) + 35 tRNA(Ser) + 40 tRNA(Thr) + 12 tRNA(Trp) + 53 tRNA(Val) + 60 tRNA(Asp) + 49 tRNA (Glu) + PAS_chr1-4_0598_peptide in the cytoplasm. r_PAS_chr1-4_0598_peptide_translation, no gene assigned.
- 2250 H2O + 1125 ATP + 1125 GTP + 25 L-Tyrosyl-tRNA(Tyr) + 48 L-Alanyl-tRNA(Ala) + 18 L-Arginyl-tRNA(Arg) + 26 L-Asparaginyl-tRNA(Asn) + 3 L-Cysteinyl-tRNA(Cys) + 11 L-Glutaminyl-tRNA(Gln) + 41 Glycyl-tRNA(Gly) + 5 L-Histidyl-tRNA(His) + 55 L-Isoleucyl-tRNA(Ile) + 47 L-Leucyl-tRNA(Leu) + 20 L-Lysine-tRNA (Lys) + 13 L-Methionyl-tRNA (Met) + 39 L-Phenylalanyl-tRNA(Phe) + 24 L-Prolyl-tRNA(Pro) + 39 L-Seryl-tRNA(Ser) + 39 L-Threonyl-tRNA(Thr) + 24 L-Tryptophanyl-tRNA(Trp) + 41 L-Valyl-tRNA(Val) + 19 L-Aspartyl-tRNA(Asp) + 25 L-Glutamyl-tRNA(Glu) → 2250 H+ + 2250 Phosphate + 1125 ADP + 1125 GDP + 25 tRNA(Tyr) + 48 tRNA(Ala) + 18 tRNA(Arg) + 26 tRNA(Asn) + 3 tRNA(Cys) + 11 tRNA(Gln) + 41 tRNA(Gly) + 5 tRNA(His) + 55 tRNA(Ile) + 47 tRNA(Leu) + 20 tRNA(Lys) + 13 tRNA(Met) + 39 tRNA(Phe) + 24 tRNA(Pro) + 39 tRNA(Ser) + 39 tRNA(Thr) + 24 tRNA(Trp) + 41 tRNA(Val) + 19 tRNA(Asp) + 25 tRNA (Glu) + PAS_chr1-4_0601_peptide in the cytoplasm. r_PAS_chr1-4_0601_peptide_translation, no gene assigned.
- 1402 H2O + 701 ATP + 701 GTP + 11 L-Tyrosyl-tRNA(Tyr) + 36 L-Alanyl-tRNA(Ala) + 11 L-Arginyl-tRNA(Arg) + 15 L-Asparaginyl-tRNA(Asn) + L-Cysteinyl-tRNA(Cys) + 14 L-Glutaminyl-tRNA(Gln) + 28 Glycyl-tRNA(Gly) + 8 L-Histidyl-tRNA(His) + 17 L-Isoleucyl-tRNA(Ile) + 30 L-Leucyl-tRNA(Leu) + 25 L-Lysine-tRNA (Lys) + 4 L-Methionyl-tRNA (Met) + 17 L-Phenylalanyl-tRNA(Phe) + 16 L-Prolyl-tRNA(Pro) + 16 L-Seryl-tRNA(Ser) + 24 L-Threonyl-tRNA(Thr) + 5 L-Tryptophanyl-tRNA(Trp) + 36 L-Valyl-tRNA(Val) + 22 L-Aspartyl-tRNA(Asp) + 14 L-Glutamyl-tRNA(Glu) → 1402 H+ + 1402 Phosphate + 701 ADP + 701 GDP + 11 tRNA(Tyr) + 36 tRNA(Ala) + 11 tRNA(Arg) + 15 tRNA(Asn) + tRNA(Cys) + 14 tRNA(Gln) + 28 tRNA(Gly) + 8 tRNA(His) + 17 tRNA(Ile) + 30 tRNA(Leu) + 25 tRNA(Lys) + 4 tRNA(Met) + 17 tRNA(Phe) + 16 tRNA(Pro) + 16 tRNA(Ser) + 24 tRNA(Thr) + 5 tRNA(Trp) + 36 tRNA(Val) + 22 tRNA(Asp) + 14 tRNA (Glu) + PAS_chr1-4_0604_peptide in the cytoplasm. r_PAS_chr1-4_0604_peptide_translation, no gene assigned.
- 1934 H2O + 967 ATP + 967 GTP + 16 L-Tyrosyl-tRNA(Tyr) + 35 L-Alanyl-tRNA(Ala) + 16 L-Arginyl-tRNA(Arg) + 13 L-Asparaginyl-tRNA(Asn) + 2 L-Cysteinyl-tRNA(Cys) + 16 L-Glutaminyl-tRNA(Gln) + 32 Glycyl-tRNA(Gly) + 8 L-Histidyl-tRNA(His) + 27 L-Isoleucyl-tRNA(Ile) + 49 L-Leucyl-tRNA(Leu) + 37 L-Lysine-tRNA (Lys) + 10 L-Methionyl-tRNA (Met) + 34 L-Phenylalanyl-tRNA(Phe) + 36 L-Prolyl-tRNA(Pro) + 35 L-Seryl-tRNA(Ser) + 22 L-Threonyl-tRNA(Thr) + 6 L-Tryptophanyl-tRNA(Trp) + 24 L-Valyl-tRNA(Val) + 27 L-Aspartyl-tRNA(Asp) + 38 L-Glutamyl-tRNA(Glu) → 1934 H+ + 1934 Phosphate + 967 ADP + 967 GDP + 16 tRNA(Tyr) + 35 tRNA(Ala) + 16 tRNA(Arg) + 13 tRNA(Asn) + 2 tRNA(Cys) + 16 tRNA(Gln) + 32 tRNA(Gly) + 8 tRNA(His) + 27 tRNA(Ile) + 49 tRNA(Leu) + 37 tRNA(Lys) + 10 tRNA(Met) + 34 tRNA(Phe) + 36 tRNA(Pro) + 35 tRNA(Ser) + 22 tRNA(Thr) + 6 tRNA(Trp) + 24 tRNA(Val) + 27 tRNA(Asp) + 38 tRNA (Glu) + PAS_chr1-4_0608_peptide in the cytoplasm. r_PAS_chr1-4_0608_peptide_translation, no gene assigned.
- 1270 H2O + 635 ATP + 635 GTP + 12 L-Tyrosyl-tRNA(Tyr) + 37 L-Alanyl-tRNA(Ala) + 8 L-Arginyl-tRNA(Arg) + 7 L-Asparaginyl-tRNA(Asn) + 4 L-Cysteinyl-tRNA(Cys) + 9 L-Glutaminyl-tRNA(Gln) + 38 Glycyl-tRNA(Gly) + 2 L-Histidyl-tRNA(His) + 23 L-Isoleucyl-tRNA(Ile) + 35 L-Leucyl-tRNA(Leu) + 17 L-Lysine-tRNA (Lys) + 4 L-Methionyl-tRNA (Met) + 20 L-Phenylalanyl-tRNA(Phe) + 17 L-Prolyl-tRNA(Pro) + 27 L-Seryl-tRNA(Ser) + 23 L-Threonyl-tRNA(Thr) + 16 L-Valyl-tRNA(Val) + 6 L-Aspartyl-tRNA(Asp) + 12 L-Glutamyl-tRNA(Glu) → 1270 H+ + 1270 Phosphate + 635 ADP + 635 GDP + 12 tRNA(Tyr) + 37 tRNA(Ala) + 8 tRNA(Arg) + 7 tRNA(Asn) + 4 tRNA(Cys) + 9 tRNA(Gln) + 38 tRNA(Gly) + 2 tRNA(His) + 23 tRNA(Ile) + 35 tRNA(Leu) + 17 tRNA(Lys) + 4 tRNA(Met) + 20 tRNA(Phe) + 17 tRNA(Pro) + 27 tRNA(Ser) + 23 tRNA(Thr) + 16 tRNA(Val) + 6 tRNA(Asp) + 12 tRNA (Glu) + PAS_chr1-4_0615_peptide in the cytoplasm. r_PAS_chr1-4_0615_peptide_translation, no gene assigned.
- 2434 H2O + 1217 ATP + 1217 GTP + 36 L-Tyrosyl-tRNA(Tyr) + 26 L-Alanyl-tRNA(Ala) + 29 L-Arginyl-tRNA(Arg) + 34 L-Asparaginyl-tRNA(Asn) + 6 L-Cysteinyl-tRNA(Cys) + 26 L-Glutaminyl-tRNA(Gln) + 47 Glycyl-tRNA(Gly) + 11 L-Histidyl-tRNA(His) + 29 L-Isoleucyl-tRNA(Ile) + 66 L-Leucyl-tRNA(Leu) + 35 L-Lysine-tRNA (Lys) + 7 L-Methionyl-tRNA (Met) + 33 L-Phenylalanyl-tRNA(Phe) + 20 L-Prolyl-tRNA(Pro) + 60 L-Seryl-tRNA(Ser) + 32 L-Threonyl-tRNA(Thr) + 8 L-Tryptophanyl-tRNA(Trp) + 42 L-Valyl-tRNA(Val) + 36 L-Aspartyl-tRNA(Asp) + 25 L-Glutamyl-tRNA(Glu) → 2434 H+ + 2434 Phosphate + 1217 ADP + 1217 GDP + 36 tRNA(Tyr) + 26 tRNA(Ala) + 29 tRNA(Arg) + 34 tRNA(Asn) + 6 tRNA(Cys) + 26 tRNA(Gln) + 47 tRNA(Gly) + 11 tRNA(His) + 29 tRNA(Ile) + 66 tRNA(Leu) + 35 tRNA(Lys) + 7 tRNA(Met) + 33 tRNA(Phe) + 20 tRNA(Pro) + 60 tRNA(Ser) + 32 tRNA(Thr) + 8 tRNA(Trp) + 42 tRNA(Val) + 36 tRNA(Asp) + 25 tRNA (Glu) + PAS_chr1-4_0617_peptide in the cytoplasm. r_PAS_chr1-4_0617_peptide_translation, no gene assigned.
- 6074 H2O + 3037 ATP + 3037 GTP + 50 L-Tyrosyl-tRNA(Tyr) + 92 L-Alanyl-tRNA(Ala) + 59 L-Arginyl-tRNA(Arg) + 73 L-Asparaginyl-tRNA(Asn) + 19 L-Cysteinyl-tRNA(Cys) + 54 L-Glutaminyl-tRNA(Gln) + 90 Glycyl-tRNA(Gly) + 23 L-Histidyl-tRNA(His) + 126 L-Isoleucyl-tRNA(Ile) + 174 L-Leucyl-tRNA(Leu) + 89 L-Lysine-tRNA (Lys) + 32 L-Methionyl-tRNA (Met) + 81 L-Phenylalanyl-tRNA(Phe) + 50 L-Prolyl-tRNA(Pro) + 146 L-Seryl-tRNA(Ser) + 95 L-Threonyl-tRNA(Thr) + 22 L-Tryptophanyl-tRNA(Trp) + 108 L-Valyl-tRNA(Val) + 60 L-Aspartyl-tRNA(Asp) + 75 L-Glutamyl-tRNA(Glu) → 6074 H+ + 6074 Phosphate + 3037 ADP + 3037 GDP + 50 tRNA(Tyr) + 92 tRNA(Ala) + 59 tRNA(Arg) + 73 tRNA(Asn) + 19 tRNA(Cys) + 54 tRNA(Gln) + 90 tRNA(Gly) + 23 tRNA(His) + 126 tRNA(Ile) + 174 tRNA(Leu) + 89 tRNA(Lys) + 32 tRNA(Met) + 81 tRNA(Phe) + 50 tRNA(Pro) + 146 tRNA(Ser) + 95 tRNA(Thr) + 22 tRNA(Trp) + 108 tRNA(Val) + 60 tRNA(Asp) + 75 tRNA (Glu) + PAS_chr1-4_0619_peptide in the cytoplasm. r_PAS_chr1-4_0619_peptide_translation, no gene assigned.
- 3930 H2O + 1965 ATP + 1965 GTP + 20 L-Tyrosyl-tRNA(Tyr) + 104 L-Alanyl-tRNA(Ala) + 41 L-Arginyl-tRNA(Arg) + 50 L-Asparaginyl-tRNA(Asn) + 11 L-Cysteinyl-tRNA(Cys) + 25 L-Glutaminyl-tRNA(Gln) + 79 Glycyl-tRNA(Gly) + 19 L-Histidyl-tRNA(His) + 62 L-Isoleucyl-tRNA(Ile) + 89 L-Leucyl-tRNA(Leu) + 68 L-Lysine-tRNA (Lys) + 16 L-Methionyl-tRNA (Met) + 28 L-Phenylalanyl-tRNA(Phe) + 53 L-Prolyl-tRNA(Pro) + 65 L-Seryl-tRNA(Ser) + 57 L-Threonyl-tRNA(Thr) + 2 L-Tryptophanyl-tRNA(Trp) + 90 L-Valyl-tRNA(Val) + 45 L-Aspartyl-tRNA(Asp) + 58 L-Glutamyl-tRNA(Glu) → 3930 H+ + 3930 Phosphate + 1965 ADP + 1965 GDP + 20 tRNA(Tyr) + 104 tRNA(Ala) + 41 tRNA(Arg) + 50 tRNA(Asn) + 11 tRNA(Cys) + 25 tRNA(Gln) + 79 tRNA(Gly) + 19 tRNA(His) + 62 tRNA(Ile) + 89 tRNA(Leu) + 68 tRNA(Lys) + 16 tRNA(Met) + 28 tRNA(Phe) + 53 tRNA(Pro) + 65 tRNA(Ser) + 57 tRNA(Thr) + 2 tRNA(Trp) + 90 tRNA(Val) + 45 tRNA(Asp) + 58 tRNA (Glu) + PAS_chr1-4_0632_peptide in the cytoplasm. r_PAS_chr1-4_0632_peptide_translation, no gene assigned.
- 2750 H2O + 1375 ATP + 1375 GTP + 17 L-Tyrosyl-tRNA(Tyr) + 36 L-Alanyl-tRNA(Ala) + 25 L-Arginyl-tRNA(Arg) + 44 L-Asparaginyl-tRNA(Asn) + 5 L-Cysteinyl-tRNA(Cys) + 36 L-Glutaminyl-tRNA(Gln) + 35 Glycyl-tRNA(Gly) + 12 L-Histidyl-tRNA(His) + 65 L-Isoleucyl-tRNA(Ile) + 69 L-Leucyl-tRNA(Leu) + 58 L-Lysine-tRNA (Lys) + 11 L-Methionyl-tRNA (Met) + 25 L-Phenylalanyl-tRNA(Phe) + 34 L-Prolyl-tRNA(Pro) + 52 L-Seryl-tRNA(Ser) + 40 L-Threonyl-tRNA(Thr) + 40 L-Valyl-tRNA(Val) + 42 L-Aspartyl-tRNA(Asp) + 41 L-Glutamyl-tRNA(Glu) → 2750 H+ + 2750 Phosphate + 1375 ADP + 1375 GDP + 17 tRNA(Tyr) + 36 tRNA(Ala) + 25 tRNA(Arg) + 44 tRNA(Asn) + 5 tRNA(Cys) + 36 tRNA(Gln) + 35 tRNA(Gly) + 12 tRNA(His) + 65 tRNA(Ile) + 69 tRNA(Leu) + 58 tRNA(Lys) + 11 tRNA(Met) + 25 tRNA(Phe) + 34 tRNA(Pro) + 52 tRNA(Ser) + 40 tRNA(Thr) + 40 tRNA(Val) + 42 tRNA(Asp) + 41 tRNA (Glu) + PAS_chr1-4_0644_peptide in the cytoplasm. r_PAS_chr1-4_0644_peptide_translation, no gene assigned.
- 2210 H2O + 1105 ATP + 1105 GTP + 19 L-Tyrosyl-tRNA(Tyr) + 32 L-Alanyl-tRNA(Ala) + 28 L-Arginyl-tRNA(Arg) + 22 L-Asparaginyl-tRNA(Asn) + 5 L-Cysteinyl-tRNA(Cys) + 24 L-Glutaminyl-tRNA(Gln) + 29 Glycyl-tRNA(Gly) + 10 L-Histidyl-tRNA(His) + 35 L-Isoleucyl-tRNA(Ile) + 54 L-Leucyl-tRNA(Leu) + 47 L-Lysine-tRNA (Lys) + 9 L-Methionyl-tRNA (Met) + 27 L-Phenylalanyl-tRNA(Phe) + 31 L-Prolyl-tRNA(Pro) + 37 L-Seryl-tRNA(Ser) + 32 L-Threonyl-tRNA(Thr) + 7 L-Tryptophanyl-tRNA(Trp) + 39 L-Valyl-tRNA(Val) + 32 L-Aspartyl-tRNA(Asp) + 33 L-Glutamyl-tRNA(Glu) → 2210 H+ + 2210 Phosphate + 1105 ADP + 1105 GDP + 19 tRNA(Tyr) + 32 tRNA(Ala) + 28 tRNA(Arg) + 22 tRNA(Asn) + 5 tRNA(Cys) + 24 tRNA(Gln) + 29 tRNA(Gly) + 10 tRNA(His) + 35 tRNA(Ile) + 54 tRNA(Leu) + 47 tRNA(Lys) + 9 tRNA(Met) + 27 tRNA(Phe) + 31 tRNA(Pro) + 37 tRNA(Ser) + 32 tRNA(Thr) + 7 tRNA(Trp) + 39 tRNA(Val) + 32 tRNA(Asp) + 33 tRNA (Glu) + PAS_chr1-4_0645_peptide in the cytoplasm. r_PAS_chr1-4_0645_peptide_translation, no gene assigned.